One subsystem of Slividans (jrvalverde/adyn), a genome-scale metabolic model of Streptomyces coelicolor A3(2): 4 reactions and 12 genes.

- 63 L-Alanine [cytoplasm] + 25 L-Arginine [cytoplasm] + 26 L-Asparagine [cytoplasm] + 42 L-Aspartate [cytoplasm] + 8 L-Cysteine [cytoplasm] + 19 L-Glutamine [cytoplasm] + 21 L-Glutamate [cytoplasm] + 70 Glycine [cytoplasm] + 15 L-Histidine [cytoplasm] + 12 L-Isoleucine [cytoplasm] + 34 L-Leucine [cytoplasm] + 19 L-Lysine [cytoplasm] + 7 L-Methionine [cytoplasm] + 17 L-Phenylalanine [cytoplasm] + 25 L-Proline [cytoplasm] + 35 L-Serine [cytoplasm] + 51 L-Threonine [cytoplasm] + 15 L-Tryptophan [cytoplasm] + 26 L-Tyrosine [cytoplasm] + 43 L-Valine [cytoplasm] + 0.00025 Multicopy plasmid iJ486, p_n = 100, p_e = 4000 [cytoplasm] + 24 CTP [cytoplasm] + 19.9333 GTP [cytoplasm] + 8.2 UTP [cytoplasm] + 2436.37 ATP [cytoplasm] → 2424.33 ADP [cytoplasm] + 2552.67 Phosphate [cytoplasm] + 0.0333333 alpha-amylase mRNA [extracellular] + alpha-amylase [cytoplasm]. production of amylase cloned in plasmid iJ486, encoded by amlB. Closed in the default model.
- 57.3 ATP [cytoplasm] + alpha-amylase [cytoplasm] → 57.3 ADP [cytoplasm] + 57.3 Phosphate [cytoplasm] + alpha-amylase (external) [extracellular]. mouse amylase secretion via the SEC route, encoded by SRP and TfsY and SecA and SecB and SecD and SecY and SecE and SCO1944 and SecF.
- alpha-amylase mRNA [extracellular] + 1925 H2O [cytoplasm] → 361 AMP [cytoplasm] + 720 CMP [cytoplasm] + 598 GMP [cytoplasm] + 246 UMP [cytoplasm]. Lump reaction for the decay of aml mRNA to NMPs, encoded by RNAase.
- alpha-amylase mRNA [extracellular] + 1925 Phosphate [cytoplasm] → 361 ADP [cytoplasm] + 720 CDP [cytoplasm] + 598 GDP [cytoplasm] + 246 UDP [cytoplasm]. Lump reaction for the decay of aml mRNA to NDPs, encoded by PNPase.

Subsystem: aml secretion